One subsystem of RECON4_modified (SysBioChalmers/EnzymeConstrained_humanModels), a genome-scale metabolic model of an organism or community that the file does not name: 142 reactions and 108 genes.

- CO2 + H2O → H+ + HCO3- in the cytosol. HMR_3955 (EC 4.2.1.1), encoded by CA12 or CA2 or CA9 or CA14 or CA6 or CA1 or NAE1 or CA3 or CA4 or CA7 or CA5B or CA5A or CA8 or CA13.
- H+ + HCO3- ⇌ carbonate in the cytosol. HMR_8749, no gene assigned.
- CO2 + H2O ⇌ carbonate in the cytosol. HMR_5406 (EC 4.2.1.1), encoded by CA12 or CA2 or CA9 or CA14 or CA6 or CA1 or NAE1 or CA3 or CA4 or CA7 or CA5B or CA5A or CA8 or CA13.
- 2 H2O2 → 2 H2O + O2 in the peroxisome. HMR_3984 (EC 1.11.1.6), encoded by CAT or ABTB2.
- H2O2 + methanol → formaldehyde + 2 H2O in the cytosol. HMR_4201 (EC 1.11.1.6, 1.11.1.7), encoded by PRDX6 or EPX or CAT or PXDN or PXDNL or LPO.
- methanol + NAD+ → formaldehyde + H+ + NADH in the cytosol. HMR_4202 (EC 1.1.1.244), encoded by ADHFE1 or ADH6 or ZADH2 or ADH1A or ADH7 or ADH1B or ADH5 or ADH4 or ADH1C.
- NH4+ → H+ + NH3 in the cytosol. HMR_5127, no gene assigned.
- NH4+ → H+ + NH3 in the extracellular. HMR_5128, no gene assigned.
- H2O + triphosphate → Pi + PPi in the cytosol. HMR_5363 (EC 3.6.1.25), no gene assigned.
- carbonate → H+ + HCO3- in the extracellular. HMR 5409, no gene assigned.
- H2O + PPi → 2 Pi in the nucleus. HMR_7794, no gene assigned.
- H2O + triphosphate → Pi + PPi in the mitochondria. HMR_8617, no gene assigned.
- H+ + HCO3- ⇌ carbonate in the mitochondria. HMR_8750, no gene assigned.
- CO2 + H2O ⇌ carbonate in the mitochondria. HMR_8751 (EC 4.2.1.1), encoded by CA5B or CA5A.
- H2O2 + methanol → formaldehyde + 2 H2O in the lysosome. HMR_8752 (EC 1.11.1.7, 1.11.1.8, 1.11.2.2), encoded by MPO or TPO or PRDX6 or LPO or EPX.
- H+ + NADP+ + 2 reduced ferredoxin ⇌ NADPH + 2 oxidized ferredoxin in the mitochondria. HMR_7741 (EC 1.18.1.2), encoded by FDXR.
- ATP + CoA + R Total → AMP + PPi + R Total Coenzyme A in the cytosol. R Group Phosphotase 1 (EC 3.1.6.8), no gene assigned.
- ATP + CoA + R Total 2 Position → AMP + PPi + R Total 2 Coenzyme A in the cytosol. R Group Phosphotase 2, no gene assigned.
- ATP + CoA + R Total 3 Position → AMP + PPi + R Total 3 Coenzyme A in the cytosol. R Group Phosphotase 3, no gene assigned.
- H+ + NADPH + ubiquinone → NADP+ + ubiquinol in the cytosol. Thioredoxin (Ubiquinone 10) Reductase (NADPH) (EC 1.8.1.9), encoded by TXNRD1. PMID 12435734, 8577704, 8999974.
- H+ + NADH + ubiquinone → NAD+ + ubiquinol in the cytosol. Thioredoxin (Ubiquinone 10) Reductase (NADH) (EC 1.8.1.9), encoded by TXNRD1. PMID 12435734, 8577704, 8999974.
- glycine + succinyl-CoA ⇌ 2-amino-3-oxoadipate + CoA in the mitochondria. Succinyl Coenzyme A:Glycine C-Succinyl-Transferase (Decarboxylating) (EC 2.3.1.37), encoded by ALAS1 or ALAS2. PMID 7592562.
- 2-amino-3-oxoadipate + H+ ⇌ 5-aminolevulinate + CO2 in the mitochondria. Succinyl Coenzyme A:Glycine C-Succinyl-Transferase (Decarboxylating) (EC 2.3.1.37), encoded by ALAS1 or ALAS2. PMID 7592562.
- CMP-N-acetylneuraminate + H+ + NADH + O2 → CMP-neuNGc + H2O + NAD+ in the cytosol. CMP-N-Acetylneuraminate, Ferrocytochrome-B5:Oxygen Oxidoreductase (N-Acetyl-Hydroxylating) (EC 1.14.18.2), no gene assigned. PMID 11211935, 2249689, 8112313.
- CTP + neungc ⇌ CMP-neuNGc + PPi in the cytosol. CTP:N-Acylneuraminate Cytidylyltransferase (EC 2.7.7.43), encoded by CMAS. PMID 1577759, 422125, 4288894, 4803836, 9689047.
- CMP-N-acetylneuraminate + H+ + NADPH + O2 → CMP-neuNGc + H2O + NADP+ in the cytosol. Cytidine Monophospho-N-Acetylneuraminic Acid Hydroxylase (EC 1.14.18.2), no gene assigned. PMID 10052592, 1964451, 2249689.
- citrate ⇌ cis-aconitate + H2O in the mitochondria. Citrate Hydro-Lyase (EC 4.2.1.4), encoded by ACO2 or ACO1. PMID 15263083, 16511074.
- isocitrate ⇌ cis-aconitate + H2O in the mitochondria. Isocitrate Hydro-Lyase (EC 4.2.1.3), encoded by ACO2 or ACO1. PMID 15263083, 16511074.
- ATP + sedoheptulose-7-phosphate ⇌ ADP + H+ + sedoheptulose-1,7-bisphosphate in the cytosol. ATP:Sedoheptulose 7-Phosphate 1-Phosphotransferase (EC 2.7.1.11), encoded by PFKL. PMID 4084320, 4272358.
- sedoheptulose-1,7-bisphosphate ⇌ DHAP + erythrose-4-phosphate in the cytosol. Sedoheptulose 1, 7-Bisphosphate D-Glyceraldehyde-3-Phosphate-Lyase Carbon Fixation (EC 4.1.2.13), encoded by ALDOC or ALDOB or ALDOA. PMID 10214945, 2198022, 4052378, 4084320, 6952783.
- CTP + D-tagatose-6-phosphate ⇌ CDP + H+ + tagatose-1,6-bisphosphate in the cytosol. CTP:D-Tagatose 6-Phosphate 1-Phosphotransferase (EC 2.7.1.11), encoded by PFKL. PMID 131802, 1810251, 193556, 2987258, 6091737.
- D-tagatose-6-phosphate + ITP ⇌ H+ + IDP + tagatose-1,6-bisphosphate in the cytosol. ITP:D-Tagatose 6-Phosphate 1-Phosphotransferase (EC 2.7.1.11), encoded by PFKL. PMID 131802, 1810251.
- 3 H2O + 6-[(1S,2R)-1,2-dihydroxy-3-triphosphooxypropyl]-7,8-dihydropterin ⇌ dihydroneopterin + 2 H+ + 3 Pi in the extracellular. 2-Amino-4-Hydroxy-6- (Erythro-1, 2, 3-Trihydroxypropyl) Dihydropteridine Triphosphate Phosphohydrolase (Alkaline Optimum) (EC 3.1.3.1), encoded by ALPL. PMID 1730777.
- H2O + NAD+ + 3,4-dihydroxymandelaldehyde ⇌ 2 H+ + NADH + 3,4-dihydroxymandelate in the mitochondria. 3, 4-Dihydroxymandelaldehyde:NAD+ Oxidoreductase Tyrosine Metabolism (EC 1.2.1.5), encoded by ALDH3B1 or ALDH3A1 or ALDH3B2 or ALDH1A3. PMID 10424772, 11958479, 3466164.
- H2O + NADP+ + 3,4-dihydroxymandelaldehyde → 2 H+ + NADPH + 3,4-dihydroxymandelate in the mitochondria. 3, 4-Dihydroxymandelaldehyde:NADP+ Oxidoreductase Tyrosine Metabolism (EC 1.2.1.5), encoded by ALDH3B1 or ALDH3A1 or ALDH3B2 or ALDH1A3. PMID 11790142, 12604221.
- H2O + NAD+ + 3-methoxy-4-hydroxyphenylacetaldehyde ⇌ 2 H+ + NADH + homovanillate in the mitochondria. 3-Methoxy-4-Hydroxyphenylacetaldehyde:NAD+ Oxidoreductase Tyrosine Metabolism (EC 1.2.1.5), encoded by ALDH3B1 or ALDH3A1 or ALDH3B2 or ALDH1A3. PMID 17379813, 18621017.
- H2O + NADP+ + 3-methoxy-4-hydroxyphenylacetaldehyde → 2 H+ + NADPH + homovanillate in the mitochondria. 3-Methoxy-4-Hydroxyphenylacetaldehyde:NADP+ Oxidoreductase Tyrosine Metabolism (EC 1.2.1.5), encoded by ALDH3B1 or ALDH3A1 or ALDH3B2 or ALDH1A3. PMID 1898068.
- H2O + NAD+ + 3-methoxy-4-hydroxyphenylglycolaldehyde ⇌ 2 H+ + NADH + vanillylmandelate in the mitochondria. 3-Methoxy-4-Hydroxyphenylglycolaldehyde:NAD+ Oxidoreductase Tyrosine Metabolism (EC 1.2.1.5), encoded by ALDH3B1 or ALDH3A1 or ALDH3B2 or ALDH1A3. PMID 17379813, 18621017.
- H2O + NADP+ + 3-methoxy-4-hydroxyphenylglycolaldehyde → 2 H+ + NADPH + vanillylmandelate in the mitochondria. 3-Methoxy-4-Hydroxyphenylglycolaldehyde:NADP+ Oxidoreductase Tyrosine Metabolism (EC 1.2.1.5), encoded by ALDH3B1 or ALDH3A1 or ALDH3B2 or ALDH1A3. PMID 17379813, 18621017.
- 4 H+ + uroporphyrinogen I ⇌ 4 CO2 + coproporphyrinogen I in the extracellular. Uroporphyrinogen I Carboxy-Lyase (EC 4.1.1.37), encoded by UROD. PMID 17360334.
- 3-hydroxyisobutyryl-CoA + H2O → 3-hydroxyisobutyrate + CoA + H+ in the mitochondria. 3-Hydroxy-2-Methylpropanoyl Coenzyme A Hydrolase (EC 3.1.2.4), encoded by HIBCH. PMID 11580916, 8188708.
- H+ + NADPH + 2 O2 + 14-demethyllanosterol → 2 H2O + NADP+ + 4alpha-carboxy-4beta-methyl-5alpha-cholesta-8,24-dien-3beta-ol in the endoplasmic reticulum. Methylsterol Monooxygenase (EC 1.14.13.72), no gene assigned. PMID 14653780, 6299366, 7430141.
- 3 H+ + NADP+ + 3-keto-4-methylzymosterol ⇌ NADPH + 4alpha-methylzymosterol in the endoplasmic reticulum. Hydroxysteroid (17-Beta) Dehydrogenase 7 (EC 1.1.1.270), encoded by HSD17B7. PMID 10544267, 12732193, 12829805.
- cholesterol-ester-stea + H2O → cholesterol + H+ + stearate in the endoplasmic reticulum. Sterol Esterase (EC 3.1.1.13), encoded by LIPA or CEL. PMID 11230747, 8112342.
- cholesterol + (2E)-hexadecenoyl-CoA → cholesterol-ester-palmn + CoA in the endoplasmic reticulum. Sterol O-Acyltransferase (EC 2.3.1.26), encoded by SOAT1 or SOAT2. PMID 2760547, 7822296, 9242919.
- cholesterol + gamma-linolenoyl-CoA → cholesterol-ester-linolen + CoA in the endoplasmic reticulum. Sterol O-Acyltransferase (EC 2.3.1.26), encoded by SOAT1 or SOAT2. PMID 2760547, 7822296, 9242919.
- cholesterol-ester-linolen + H2O → cholesterol + H+ + linolenate in the endoplasmic reticulum. Sterol Esterase (EC 3.1.1.13), encoded by LIPA or CEL. PMID 11230747, 8112342.
- cholesterol-ester-stea + H2O → cholesterol + H+ + stearate in the lysosome. Sterol Esterase (EC 3.1.1.13), encoded by LIPA or CEL. PMID 11230747, 8112342.
- cholesterol-ester-gamma-lin + H2O → cholesterol + gamma-linolenate + H+ in the endoplasmic reticulum. Sterol Esterase (EC 3.1.1.13), encoded by LIPA or CEL. PMID 11230747, 8112342.
- sn-glycerol-3-phosphate + (2E)-hexadecenoyl-CoA → 1-acylglycerol-3P-palmn + CoA in the cytosol. Glycerol-3-Phosphate 1-O-Acyltransferase (EC 2.3.1.15), encoded by GPAT3 or GPAT4. PMID 12573444, 17170135, 17389595.
- FAD [cytosol] + FADH2 [mitochondria] → FAD [mitochondria] + FADH2 [cytosol]. Postulated Transport Reaction (EC 6.2.1.3), no gene assigned. PMID 8584017.
- ATP + H2O → ADP + Pi + Adenosine-5'-Triphosphate-Energy in the cytosol. Virtual ReactionPotential Definition (EC 6.2.1.3), no gene assigned. PMID 17466261.
- ATP + H2O → ADP + Pi + Adenosine-5'-Triphosphate-Energy in the mitochondria. Virtual ReactionPotential Definition (EC 6.2.1.3), no gene assigned. PMID 17466261.
- NADH → NAD+ + Nadh-Redox-Potential in the endoplasmic reticulum. Virtual ReactionPotential Definition (EC 6.2.1.3), no gene assigned. PMID 17466261.
- NADH → NAD+ + Nadh-Redox-Potential in the cytosol. Virtual ReactionPotential Definition (EC 6.2.1.3), no gene assigned. PMID 17466261.
- NADH → NAD+ + Nadh-Redox-Potential in the mitochondria. Virtual ReactionPotential Definition (EC 6.2.1.3), no gene assigned. PMID 17466261.
- NADH → NAD+ + Nadh-Redox-Potential in the peroxisome. Virtual ReactionPotential Definition (EC 6.2.1.3), no gene assigned. PMID 17466261.
- NADPH → NADP+ + Nadph-Redox-Potential in the endoplasmic reticulum. Virtual ReactionPotential Definition (EC 6.2.1.3), no gene assigned. PMID 17466261.
- NADPH → NADP+ + Nadph-Redox-Potential in the cytosol. Virtual ReactionPotential Definition (EC 6.2.1.3), no gene assigned. PMID 17466261.
- NADPH → NADP+ + Nadph-Redox-Potential in the mitochondria. Virtual ReactionPotential Definition (EC 6.2.1.3), no gene assigned. PMID 17466261.
- NADPH → NADP+ + Nadph-Redox-Potential in the peroxisome. Virtual ReactionPotential Definition (EC 6.2.1.3), no gene assigned. PMID 17466261.
- FADH2 → FAD + Fadh-Redox-Potential in the cytosol. Virtual ReactionPotential Definition (EC 6.2.1.3), no gene assigned. PMID 17466261.
- H+ [mitochondria] → H+ [cytosol] + Proton-Gradient [mitochondria]. Virtual ReactionPotential Definition (EC 6.2.1.3), no gene assigned. PMID 17466261.
- H+ [cytosol] → H+ [extracellular] + Proton-Gradient [cytosol]. Virtual ReactionPotential Definition, no gene assigned. PMID 17466261.
- hydroxymethylglutathione + NAD+ ⇌ formylglutathione + H+ + NADH in the cytosol. S- (Hydroxymethyl)Glutathione Dehydrogenase (EC 1.1.1.284), encoded by ADH5. PMID 18288723.
- H2O + GM1 → galactose + GM2 in the extracellular. D-Galactosyl-N-Acetyl-D-Galactosaminyl- (N-Acetylneuraminyl)-D- Galactosyl-D-Glucosylceramide Galactohydrolase (EC 3.2.1.23), encoded by GLB1. PMID 12133002, 4475632, 5810070.
- butyryl-CoA + ubiquinone → crotonyl-CoA + ubiquinol in the mitochondria. Acyl-CoA Oxidase (EC 1.3.3.6), encoded by ACOX3 or ACOX1. PMID 17603022, 1774065, 3597357, 6240978, 7876265.
- proline + ubiquinol ⇌ 1-pyrroline-5-carboxylate + 5 H+ + ubiquinone in the mitochondria. L-Proline: (Acceptor) Oxidoreductase (EC 2.3.1.21), encoded by PRODH. PMID 18506409.
- gamma-linolenoyl-CoA + 4 H+ + 2 malonyl-CoA + 2 NADPH + 2 O2 ⇌ 4 CO2 + 2 CoA + dihomo-gamma-linolenoyl-CoA + 2 H2O + 2 NADP+ in the endoplasmic reticulum. Long-Chain-Acyl Coenzyme A Dehydrogenase (EC 2.3.1.86), no gene assigned.
- CoA + 3-Oxolaur-Cis-5-Enoyl Coenzyme A → (3Z)-dodecenoyl-CoA + acetyl-CoA in the mitochondria. Long-Chain-Acyl Coenzyme A Dehydrogenase (EC 2.3.1.86), encoded by (HADHB and ACAA2) or (ACAA1 and HADHB).
- H+ + H2O2 + thiocyanate ⇌ H2O + hypothiocyanite in the extracellular. Dihydrolipoyl Dehydrogenase (EC 1.8.1.4), encoded by LPO. PMID 11013238, 9665099.
- H+ + H2O2 + thiocyanate ⇌ H2O + hypothiocyanite in the lysosome. Dihydrolipoyl Dehydrogenase (EC 1.8.1.4), encoded by MPO or PRDX6. PMID 11013238, 9665099.
- H+ + H2O2 + thiocyanate ⇌ H2O + hypothiocyanite in the mitochondria. Dihydrolipoyl Dehydrogenase (EC 1.8.1.4), encoded by BCKDHB or DLD or BCKDHA. PMID 11013238, 9665099.
- H+ + H2O2 + thiocyanate ⇌ H2O + hypothiocyanite in the nucleus. Dihydrolipoyl Dehydrogenase (EC 1.8.1.4), encoded by MPO. PMID 11013238, 9665099.
- H2O + beta-casomorphin ⇌ isoleucine + beta-casomorphin (1-6) in the extracellular. RE0936, encoded by ACE2. PMID 10969042, 11815627.
- H2O + neocasomorphin ⇌ isoleucine + neocasomorphin (1-5) in the extracellular. RE0937 (EC 3.1.6.2), encoded by ACE2. PMID 10969042, 11815627.
- H2O + apelin-13 ⇌ phenylalanine + apelin-(1-12) in the extracellular. RE0938, encoded by ACE2. PMID 10969042, 11384769, 11815627.
- 2 H2O + kinetensin ⇌ leucine + phenylalanine + kinetensin 1-7 in the extracellular. Chymase (EC 3.4.21.39), encoded by CMA1. PMID 1800960.
- H2O + kinetensin ⇌ leucine + kinetensin 1-8 in the extracellular. Carboxypeptidase A (EC 3.4.17.1), encoded by CPA1 or CPA2 or CPA5 or CPA6. PMID 1800960.
- H2O + neuromedin N ⇌ leucine + neuromedin N(1-4) in the extracellular. Carboxypeptidase A (EC 3.4.17.1), encoded by CPA1 or CPA2 or CPA5 or CPA6. PMID 1309362.
- 3 H2O2 + 2 Cyanosulfurous Acid Anion → 6 H+ + 2 H2O + 2 sulfite + 2 Cyanate in the cytosol. Peroxidase (EC 1.11.1.7), encoded by TPO or PRDX6 or TPO. PMID 11013238.
- 3 H2O2 + 2 Cyanosulfurous Acid Anion → 6 H+ + 2 H2O + 2 sulfite + 2 Cyanate in the extracellular. Peroxidase (EC 1.11.1.7), encoded by LPO. PMID 11013238.
- 3 H2O2 + 2 Cyanosulfurous Acid Anion → 6 H+ + 2 H2O + 2 sulfite + 2 Cyanate in the lysosome. Peroxidase (EC 1.11.1.7), encoded by MPO or PRDX6. PMID 11013238.
- 3 H2O2 + 2 Cyanosulfurous Acid Anion → 6 H+ + 2 H2O + 2 sulfite + 2 Cyanate in the nucleus. Peroxidase (EC 1.11.1.7), encoded by MPO. PMID 11013238.
- H2O + neurotensin ⇌ neurotensin 1-10 + neurotensin 11-13 in the mitochondria. Neurolysin (EC 3.4.24.16), encoded by NLN. PMID 11284698, 8869556, 9257187.
- 2 H2O + Dynorphin B ⇌ dynorphin A-(1-5) + Dynorphin B (10-13) + Dynorphin B (6-9) in the cytosol. Thimet Oligopeptidase (EC 3.4.24.15), no gene assigned. PMID 11284698, 8373360.
- H2O + 2,3-cyclic-UMP ⇌ H+ + 3-UMP in the extracellular. 2',3'-Cyclic-Nucleotide 3'-Phosphodiesterase (EC 3.1.4.37), encoded by CNP. PMID 12225906.
- 5-(S-L-cysteinyl)-dopaquinone ⇌ 1,4-benzothiazine-O-quinonimine + H+ + H2O in the cytosol. RE2026C, no gene assigned. PMID 10490271, 10806337.
- benzothiazine + H2O → 3,5-dihydroxy-3,4-dihydro-1,4-benzothiazine in the cytosol. RE2029C, no gene assigned. PMID 10490271, 10806337.
- H+ + NADH + O2 + allopregnanolone → H2O + NAD+ + 21-hydroxyallopregnanolone in the endoplasmic reticulum. Steroid 21-Monooxygenase (EC 1.14.99.10), encoded by CYP21A2 or CYP21A2 or CYP21A2 or CYP21A2 or CYP21A2 or CYP21A2. PMID 12376740.
- H+ + NADH + O2 + 8-Dehydrocholesterol → H2O + NAD+ + 27Alpha-Hydroxy-8-Dehydrocholesterol in the cytosol. RE2221, no gene assigned. PMID 11254748, 12581873.
- H+ + NADH + O2 + 8-Dehydrocholesterol → H2O + NAD+ + 27Alpha-Hydroxy-8-Dehydrocholesterol in the mitochondria. RE2221, encoded by CYP27A1. PMID 11254748, 12581873.
- H2O + neuromedin B ⇌ neuromedin B(1-3) + neuromedin B(4-10) in the lysosome. Tripeptidyl-Peptidase I (EC 3.4.14.9), encoded by TPP1. PMID 12038963.
- UDP-glucuronate + 3-carboxy-alpha-chromanol → UDP + alpha-CEHC-glucuronide in the endoplasmic reticulum. Glucuronosyltransferase (EC 2.4.1.17), encoded by UGT2B10 or UGT2B28 or UGT2B4 or UGT1A6 or UGT2B7 or UGT2B15 or UGT2B17 or UGT2B11 or UGT1A5 or UGT1A9 or UGT1A1 or UGT1A10 or UGT1A3 or UGT1A7 or UGT1A4 or UGT2B10 or UGT2B15. PMID 10191290.
- UDP-glucuronate + gamma-carboxyethyl-hydroxychroman → UDP + gamma-CEHC-glucuronide in the endoplasmic reticulum. Glucuronosyltransferase (EC 2.4.1.17), encoded by UGT2B10 or UGT2B28 or UGT2B4 or UGT1A6 or UGT2B7 or UGT2B15 or UGT2B17 or UGT2B11 or UGT1A5 or UGT1A9 or UGT1A1 or UGT1A10 or UGT1A3 or UGT1A7 or UGT1A4 or UGT2B10 or UGT2B15. PMID 10191290.
- H2O + 5-Ht-Moduline ⇌ L-Leucyl-L-Serine + L-Alanyl-L-Leucine in the cytosol. RE2444 (EC 2.5.1.18), no gene assigned. PMID 10440096.
- H2O + N-acetyl-seryl-aspartyl-lysyl-proline ⇌ N-acetyl-seryl-aspartate + lysyl-proline in the extracellular. Peptidyl-Dipeptidase A (EC 3.4.15.1), encoded by ACE2 or ACE. PMID 11244003.
- H+ + NADPH + O2 + Diazepam → formaldehyde + H2O + NADP+ + Nordazepam in the cytosol. Quinine 3-Monooxygenase (EC 1.14.13.67), no gene assigned. PMID 9586962.
- H+ + NADPH + O2 + Diazepam → H2O + NADP+ + formaldehyde + Nordazepam in the endoplasmic reticulum. Quinine 3-Monooxygenase (EC 1.14.13.67), encoded by CYP3A4. PMID 9586962.
- chloride + H+ + H2O2 ⇌ H2O + hypochlorite in the extracellular. Peroxidase (EC 1.11.1.7), encoded by LPO. PMID 10753880.
- H+ + nitrite + hypochlorite ⇌ H2O + nitryl-chloride in the extracellular. Peroxidase (EC 1.11.1.7), encoded by LPO. PMID 9450756.
- H+ + H2O2 + chloride ⇌ H2O + hypochlorite in the lysosome. Peroxidase (EC 1.11.1.7), encoded by MPO or PRDX6. PMID 10753880.
- H+ + hypochlorite + nitrite ⇌ H2O + nitryl-chloride in the lysosome. Peroxidase (EC 1.11.1.7), encoded by MPO or PRDX6. PMID 9450756.
- H+ + H2O2 + chloride ⇌ H2O + hypochlorite in the nucleus. Peroxidase (EC 1.11.1.7), encoded by MPO. PMID 10753880.
- H+ + hypochlorite + nitrite ⇌ H2O + nitryl-chloride in the nucleus. Peroxidase (EC 1.11.1.7), encoded by MPO. PMID 9450756.
- gamma-CEHC-glucuronide + H2O ⇌ gamma-carboxyethyl-hydroxychroman + glucuronate + H+ in the cytosol. Beta-Glucuronidase (EC 3.2.1.31), encoded by KL. PMID 10191290.
- alpha-CEHC-glucuronide + H2O ⇌ 3-carboxy-alpha-chromanol + glucuronate + H+ in the cytosol. Beta-Glucuronidase (EC 3.2.1.31), encoded by KL. PMID 10191290, 10690708, 11087858, 11818531.
- H2O + gamma-CEHC-glucuronide ⇌ H+ + glucuronate + gamma-carboxyethyl-hydroxychroman in the extracellular. Beta-Glucuronidase (EC 3.2.1.31), encoded by KL. PMID 10191290.
- H2O + alpha-CEHC-glucuronide ⇌ H+ + glucuronate + 3-carboxy-alpha-chromanol in the extracellular. Beta-Glucuronidase (EC 3.2.1.31), encoded by KL. PMID 10191290, 10690708, 11087858, 11818531.
- H2O + gamma-CEHC-glucuronide ⇌ glucuronate + H+ + gamma-carboxyethyl-hydroxychroman in the lysosome. Beta-Glucuronidase (EC 3.2.1.31), encoded by GUSB. PMID 10191290.
- H2O + alpha-CEHC-glucuronide ⇌ glucuronate + H+ + 3-carboxy-alpha-chromanol in the lysosome. Beta-Glucuronidase (EC 3.2.1.31), encoded by GUSB. PMID 10191290, 10690708, 11087858, 11818531.
- UDP-glucuronate + 2-Hydroxyamino-3,8-Dimethylimidazo[4,5-F]Quinoxaline → H+ + UDP + 2-Hydroxyamino-Meiqx-N2-(Beta-1-Glucosiduronyl)-2-Hydroxyamino-3,8-Dimethylimidazo[4,5-F]Quinoxaline in the cytosol. Glucuronosyltransferase (EC 2.4.1.17), encoded by UGT1A1. PMID 10537291.
- UDP-glucuronate + 2-Hydroxyamino-3,8-Dimethylimidazo[4,5-F]Quinoxaline → H+ + UDP + 2-Hydroxyamino-Meiqx-N2-(Beta-1-Glucosiduronyl)-2-Hydroxyamino-3,8-Dimethylimidazo[4,5-F]Quinoxaline in the endoplasmic reticulum. Glucuronosyltransferase (EC 2.4.1.17), encoded by UGT2B10 or UGT2B28 or UGT2B4 or UGT1A6 or UGT2B7 or UGT2B15 or UGT2B17 or UGT2B11 or UGT1A5 or UGT1A9 or UGT1A1 or UGT1A10 or UGT1A3 or UGT1A7 or UGT1A4 or UGT2B10 or UGT2B15. PMID 10537291.
- 3 DHA + 5 H+ + 5 O2- ⇌ 3 10-peroxy-docosahexaenoate + 4 H2O in the cytosol. RE2852C, no gene assigned. PMID 10694406.
- 3-(Methylthio)Propionate ⇌ Methanethiol + Acrylate in the cytosol. RE3515 (EC 1.14.13.30), no gene assigned. PMID 479166.
- PAPS + P-Cresol → PAP + P-Cresol Sulfate in the cytosol. P-Cresol Sulfate Formation from P-Cresol, encoded by SULT1A1. PMID 19667173, 22306194.
- H2O + NADP+ + Indole → 2 H+ + NADPH + Indoxyl in the cytosol. Indoxyl Formation from Indole, encoded by CYP2E1. PMID 11808865, 12064372, 21343587.
- PAPS + Indoxyl → PAP + Indoxyl Sulfate in the cytosol. Indoxyl Sulfate Formation from Indoxyl, encoded by SULT1A1. PMID 11808865, 12064372, 21343587.
- SAM + Band Membrane Protein (Universal, Erythrocyte --> 2.1,3,4.1) ⇌ H+ + SAH + Band Membrane Protein (Methylated, Universal, Erythrocyte -> 2.1,3,4.1) in the cytosol. Band Membrane Protein-Methyltransferase, no gene assigned. PMID 21749716.
- H+ + OAA → CO2 + pyruvate in the cytosol. Oxaloacetate Decarboxylase (EC 1.1.1.38, 1.1.1.40, 4.1.1.3), no gene assigned.
- de-Fuc form of PA6 (wo peptide linkage) [cytosol] ⇌ de-Fuc form of PA6 (wo peptide linkage) [lysosome]. Transport of De-Fuc Form of Pa6, Lysosomal, no gene assigned.
- 2 ferricytochrome B5 + NADH → 2 ferrocytochrome B5 + H+ + NAD+ in the cytosol. NADH:Ferricytochrome-B5 Oxidoreductase (EC 1.6.2.2), encoded by CYB5R3 or CYB5R1 or CYB5R2. PMID 2500149, 6841358, 7294831, 8143727.
- 2 ferrocytochrome B5 + 2 H+ + O2 + palmitoyl-CoA → 2 ferricytochrome B5 + 2 H2O + palmitoleoyl-CoA in the cytosol. Steroyl Coenzyme A, Hydrogen-Donor:Oxygen Oxidoreductase Polyunsaturated Fatty Acid Biosynthesis (EC 1.14.19.1), encoded by SCD or SCD5. PMID 15907797, 17530838, 18286258.
- 2 ferrocytochrome B5 + 2 H+ + O2 + stearoyl-CoA → 2 ferricytochrome B5 + 2 H2O + oleoyl-CoA in the cytosol. Steroyl Coenzyme A, Hydrogen-Donor:Oxygen Oxidoreductase Polyunsaturated Fatty Acid Biosynthesis (EC 1.14.19.1), encoded by SCD or SCD5. PMID 15907797, 17530838, 18286258.
- dADP + H2O + mitooxidized thioredoxin → ADP + thioredoxin in the mitochondria. 2-Deoxyuridine 5-Diphosphate:Oxidized-Thioredoxin 2-Oxidoreductase (EC 1.17.4.1), encoded by RRM2B and RRM1 and RRM2. PMID 5553404, 5671058.
- NADP+ + thioredoxin → H+ + mitooxidized thioredoxin + NADPH in the mitochondria. NADPH:Oxidized-Thioredoxin Oxidoreductase (EC 1.8.1.9), encoded by TXNRD2 or TXNRD1. PMID 5553404, 5671058.
- dGDP + H2O + mitooxidized thioredoxin → GDP + thioredoxin in the mitochondria. 2-Deoxyuridine 5-Diphosphate:Oxidized-Thioredoxin 2-Oxidoreductase (EC 1.17.4.1), encoded by RRM2B and RRM1 and RRM2. PMID 5553404, 5671058.
Boundary reactions, extracellular, both ways: PI pool; 12(S)-HHT; 5-S-glutathionyl-L-dopa; 5-S-Cysteinylglycine Dopa; 5-S-cysteinyldopa; Galactosyl Glucosyl Ceramide; GA1; GM1alpha; GM2alpha; Ganglioside Gm1; N-Acetyl-Beta-D-Galactosaminyl-(1->4)-[Alpha-N-Acetylneuraminosyl-(2->3)]-Beta-D-Galactosyl-Beta-D-Glucosyl-(1<->1)-Ceramide Anion; GM1b; GD1b; GT1b; NADH.

Subsystem: Miscellaneous